Exchange/demand reaction in Streptococcus agalactiae BSU451
Subsystem of AGORA2 Streptococcus agalactiae BSU451, a genome-scale metabolic model of Streptococcus agalactiae BSU451, version 2.01. It holds 481 reactions and 122 genes.

1. Demand for ATP, Cytosolic
   ATP + Water -> ADP + proton + hydrogenphosphate  (cytosol)

2. DNA replication
   -> DNA replication  (cytosol)
   Genes: (QOR44_RS09935 or WP_000734878.1 or WP_017646977.1 or SAG0101_RS119515) and (QOR44_RS03030 or SAG0101_RS116935 or WP_000134062.1) and (dnaA or SAG0101_RS111915) and SAG0101_RS114550 and unknown gene and SAG0101_RS114250 and (SAG0101_RS115245 or gyrA) and SAG0101_RS116210 and SAG0101_RS117185 and (topA or SAG0101_RS115455) and SAG0101_RS115150 and SAG0101_RS116135 and SAG0101_RS117770 and (SAG0101_RS118300 or QOR44_RS07790) and SAG0101_RS116205 and (SAG0101_RS118305 or scpB) and SAG0101_RS111920 and (SAG0101_RS116870 or SAG0101_RS118180) and SAG0101_RS114750 and SAG0101_RS114850 and unknown gene and SAG0101_RS118395 and SAG0101_RS116470

3. Protein biosynthesis
   -> Protein biosynthesis  (cytosol)
   Genes: SAG0101_RS120655 and SAG0101_RS112125 and SAG0101_RS111500 and SAG0101_RS112765 and SAG0101_RS112760 and SAG0101_RS112050 and SAG0101_RS111525 and SAG0101_RS119505 and SAG0101_RS112105 and SAG0101_RS112085 and SAG0101_RS111520 and SAG0101_RS120920 and SAG0101_RS117480 and SAG0101_RS114660 and SAG0101_RS116685 and SAG0101_RS114955 and SAG0101_RS112005 and SAG0101_RS112075 and SAG0101_RS111725 and SAG0101_RS120125 and SAG0101_RS115195 and SAG0101_RS112095 and SAG0101_RS117280 and SAG0101_RS112040 and SAG0101_RS118620 and SAG0101_RS120915 and SAG0101_RS119135 and SAG0101_RS112080 and SAG0101_RS117775 and SAG0101_RS112120 and (SAG0101_RS112070 or SAG0101_RS112685) and SAG0101_RS119865 and SAG0101_RS112015 and SAG0101_RS112115 and SAG0101_RS117965 and SAG0101_RS119815 and SAG0101_RS112110 and SAG0101_RS117960 and SAG0101_RS112065 and SAG0101_RS112055 and SAG0101_RS112100 and SAG0101_RS120865 and SAG0101_RS120890 and SAG0101_RS111070 and SAG0101_RS112140 and SAG0101_RS117080 and (WP_017647117.1 or SAG0101_RS116465) and SAG0101_RS111710 and SAG0101_RS112880 and SAG0101_RS113060 and SAG0101_RS114185 and SAG0101_RS111860 and SAG0101_RS111530 and SAG0101_RS116695 and unknown gene and SAG0101_RS118465 and SAG0101_RS114945 and SAG0101_RS112020 and SAG0101_RS111145 and SAG0101_RS112060 and SAG0101_RS112135 and SAG0101_RS112045 and SAG0101_RS117765 and SAG0101_RS114370 and SAG0101_RS112090 and SAG0101_RS119805 and SAG0101_RS111535 and SAG0101_RS119740 and SAG0101_RS120130 and SAG0101_RS113630 and SAG0101_RS117005 and SAG0101_RS117970 and SAG0101_RS119745 and SAG0101_RS112130 and unknown gene and SAG0101_RS111970 and SAG0101_RS117035

4. RNA transcription
   -> RNA transcription  (cytosol)
   Genes: SAG0101_RS119025 and (SAG0101_RS118880 or WP_000754611.1) and SAG0101_RS112010 and SAG0101_RS120670 and SAG0101_RS120665 and (SAG0101_RS119520 or rpoD) and SAG0101_RS114230 and SAG0101_RS119890 and SAG0101_RS114245 and SAG0101_RS119955 and SAG0101_RS114225 and unknown genes

Boundary reactions, cytosol, leaves the system: 5-deoxyribose; 5-Methylthio-D-ribose; Hydroquinone; Sodium; Biotin; 5-Deoxyadenosine; teichuronic acid (GlcA + GalNac, 45 repeating unit).

Boundary reactions, cytosol, both ways: 4,5-dihydroxy-2,3-pentanedione; Produced biomass; Peptidoglycan polymer (n-1 subunits); Sulfur.

Boundary reactions, extracellular space, both ways: 1-hydroxy S-ibuprofen; 1-hydroxy S-ibuprofen-glucuronide; 1-OH-midazolam-glucuronide; 1-OH-midazolam; meso-2,6-Diaminoheptanedioate; 2-hydroxy-atorvastatin-acid / ortho-hydroxy-atorvastatin acid; 2-hydroxy-atorvastatin-acyl-glucuronide; 2-hydroxy-atorvastatin-lactone / ortho-hydroxy-atorvastatin lactone; 2-hydroxy-atorvastatin-lactone-glucuronide; 2-hydroxy-S-ibuprofen; 2-hydroxy S-ibuprofen-glucuronide; 2-Hydroxycarbamazepine; 2-Hydroxy Carbamazepine Glucuronide; 2-Hydroxymetronidazole; 2-Hydroxymetronidazole Glucuronide; 3-hydroxy S-ibuprofen; 3-hydroxy S-ibuprofen-glucuronide; 3-methoxy-acetaminophen; 3-Hydroxycarbamazepine; 3-Hydroxy Carbamazepine Glucuronide; 3-Hydroxydesloratadine; 3-Hydroxydesloratadine Glucuronide; 3-Hydroxy N-Desethylamiodarone (3-Hydroxy_MDEA) (M8); 3-Hydroxy N-Desethylamiodarone Glucuronide (3-Hydroxy_MDEA_Glc) (M15); 3-Hydroxymorphinan; 3-Hydroxymorphinan O-Glucuronide; 4-Amino-5-hydroxymethyl-2-methylpyrimidine; 4-Dehydroxytempol; 4-Dehydroxytempol 1-O-Glucuronide; 4-OH-midazolam-glucuronide; 4-Hydroxydiclofenac; 4-Hydroxydiclofenac Glucuronide; 4-Hydroxybenzyl Ketoprofen; 4-Hydroxybenzyl Ketoprofen Glucuronide; 4-Hydroxy Levamisole (M1); 4-Hydroxy Levamisole Glucuronide; 4-Hydroxymethamphetamine; 4-Hydroxymethamphetamine Glucuronide; 4-Hydroxypropanolol; 4-Hydroxypropranolol Glucuronide; 4-Hydroxytriazolam; 4-Hydroxy Triazolam Glucuronide; 4-Hydroxyvoriconazole; 4-Hydroxyvoriconazole Glucuronide; 4-OH-midazolam; 5-Hydroxy-Sulfapyridine; 5-Hydroxy-Sulfapyridine-O-Glucuronide; 5-hydroxy-fluvastatin; 5-hydroxy-fluvastatin-glucuronide; 6-beta-OH-gliclazide; 6-beta-OH-gliclazide-glucuronide; 6-hydroxy-fluvastatin; 6-hydroxy-fluvastatin-glucuronide; 7-Aminoclonazepam; 7-beta-OH-gliclazide; 7-beta-OH-gliclazide-glucuronide; 7-hydroxy-Efavirenz; 7-hydroxy-Efavirenz Glucuronide; 8,14-Dihydroxyefavirenz; 8,14-Dihydroxyefavirenz Glucuronide; 8-hydroxy-Efavirenz; 8-hydroxy-Efavirenz Glucuronide; chenodeoxycholate; N-Hydroxylated Phenacetin; N-Hydroxylated Phenacetin Glucuronide; R-6-Hydroxywarfarin; R-6-Hydroxywarfarin Glucuronate; R-7-Hydroxywarfarin; R-7-Hydroxy Warfarin Glucuronate; R-8-Hydroxywarfarin; R-8-Hydroxywarfarin Glucuronate; S-4-Hydroxywarfarin; S-4-Hydroxywarfarin Glucuronate; S-6-Hydroxywarfarin; S-6-Hydroxywarfarin Glucuronate; Acetate; Acetyl 4-Aminobenzoylglycine; Acetyl 4-Aminobenzoylglycine Glucuronide; Acetaldehyde; N-acetyl-D-glucosamine; acetaminophen/ paracetamol; Acetaminophen Glucuronide; Acetaminophen glucuronide; N-acetylneuraminate; (R)-Acetoin; Adenine; Adenosylcobalamin; L-alanine; L-alanyl-L-aspartate; L-alanyl-L-glutamine; L-alanyl-L-glutamate; L-alanylglycine; L-alanyl-L-histidine; L-alanyl-L-leucine; L-alanyl-L-threonine; 4-Hydroxyalprazolam; 4-Hydroxyalprazolam Glucuronide; Alpha-Hydroxyalprazolam; Alpha-Hydroxyalprazolam Glucuronide; Desmethylalfentanil (AM14); Desmethylalfentanil Glucuronide (AM14 Glucuronide); AM1c (cyclosporine); AM1c-glucuronide (cyclosporine); N-(4-Hydroxyphenyl)Propanamide (AM5); N-(4-Hydroxyphenyl)Propanamide Glucuronide (AM5 Glucuronide); Desmethylnoralfentanil (AM6); Desmethylnoralfentanil Glucuronide (AM6 Glucuronide); Amiodarone; Carboxylamiodarone (M12); Carboxylamiodarone Glucuronide (M19); Amiodarone Glucuronide (M16); 4-Aminobenzoylglycine; 4-Aminobenzoylglycine Glucuronide; Oxidation Product Of M3 M6; Amantadine M6 Glucuronide; 7-Amino Nitrozepam; L-arabinose; Arbutin; L-arginine; Arsenobetaine; L-asparagine; L-aspartate; atorvastatin-acid; atorvastatin-acyl-glucuronide / G2; atorvastatin-ether-glucuronide -G1; atorvastatin-lactone; atorvastatin-lactone-ether-glucuronide / G3; (Bis-(P-Hydroxyphenyl)-Pyridyl-2-Methane; Bis-(P-Hydroxy-Phenyl)-Pyridyl-2-Methane Glucuronide; BILR 355; BILR M10; BILR M12; BILR M14; BILR M15; BILR M16; BILR M7; Bosentan; Bosentan Glucuronide; Biotin; benzoate; Benzoic Acid Glucuronide; calcium(2+); S-carboxy ibuprofen; S-carboxy ibuprofen glucuronide; Carbamazepine; Carbamazepine Glucuronide; Cadmium; CD6168; CD6168 Glucuronide; cellobiose.

Boundary reactions, extracellular space, both ways: L-cysteinylglycine; Chloramphenicol; Chloramphenicol 3-Glucuronide; Choline; Cholate; Choline sulfate; Citrate; Chloride; Celecoxib; Carboxycelecoxib; Carboxycelecoxib Glucuronide; Celecoxib Glucuronide; Clopidogrel Carboxylic Acid; Clopidogrel Acyl-Beta-D-Glucuronide; Carbon dioxide; Co2+; L-Carnitine; cerivastatin-M1; cerivastatin-M23; crotonobetaine; Cu2+; cerivastatin-M1-glucuronide; cerivastatin-M23-glucuronide; L-cysteine; Clonazepam; Deaminated Amiodarone (M5); Deaminated Amiodarone Glucuronide (M14); Diclofenac; Diclofenac Acyl Glucuronide; deoxycholic acid; Di-N-Desethylamiodarone (DDEA); Di-N-Desethylamiodarone Glucuronide Conjugate (DDEA_Glc); Desmethylastemizole; Desmethylastemozole Glucuronide; Gemcitabine; 2,2-Difluorodeoxyuridine; glycochenodeoxycholate; 1,4-Dihydroxy-2-naphthoate; Diacetyl; Digoxin; Digoxin 16-Glucuronide; Deleobuvir; Deleobuvir Glucuronide; 5-O-Desmethyl Donepezil; 6-O-Desmethyldonepezil; Donepezil Metabolite M11; Donepezil Metabolite M12; Donepezil Metabolite M13; Donepezil Metabolite M14; Donepezil Metabolite M9; Etravarine Dihydroxylated (M4, M5, M6); Etravarine Dihydroxylated Glucuronide; Dihydroxyvoriconazole; Dihydroxyvoriconazole Glucuronide; 2-deoxy-D-ribose; Dextrorphan; Dextrorphan O-Glucuronide; Efavirenz; Efavirenz Glucuronide; Eltrombopag; Eltrombopag Glucuronide (M2); Eltrombopag M3 (Glucuronide Conjugate); Eltrombopag M4 (Glucuronide Conjugate); Estradiol c; 17beta-estradiol 3-glucosiduronic acid; Estriol c; 16-Glucuronide-estriol; Estrone cytosol; estrone 3-glucosiduronic acid; Ethanol; Ezetimibe; Ezetimibe Glucuronide; Fe2+; Fe3+; Ferrichrome; Formate; D-Fructose; fluvastatin; fluvstatin-glucuronide; des-isopropyl-dihydro-fluvastatin-tetranor; des-isopropyl-dihydro-fluvastatin-tetranor-glucuronide; D-Galactose; galactitol; D-Glucosamine; gamma-butyrobetaine; glycocholate; glucuronide-conjugate of 3-methoxy-acetaminophen; D-glucose; D-glucuronate; L-glutamine; Galantamine; Galantamine Glucuronide; L-glutamate; Glycine; Glycyl-L-asparagine; Glycyl-L-aspartate; glycine betaine; Glycerol; Glycerol 3-phosphate; Gly-Cys; Glycyl-L-glutamine; Glycyl-L-glutamate; Glycylleucine; Glycyl-L-methionine; Glycylphenylalanine; Glycylproline; Glycyl-L-tyrosine; Gemfibrozil; Gemfibrozil 1-O-Beta-Glucuronide; Gemfibrozil M1 (4-Ring Hydroxylated Metabolite); Gemfibrozil M2 (Benzyl Alcohol Metabolite); Gemfibrozil M3 (Benzoic Acid Metabolite); M3 Glucuronide; M2 Glucuronide; M1 Glucuronide; glucuronide-thiomethyl-acetaminophen conjugate; proton; Water; Hydrogen sulfide; L-histidine; Hesperetin; Hesperetin 3,7-Diglucuronide; Hesperetin 3-O-Glucuronide (Aglycone Of Hesperidin); Hesperetin 3-O-Sulfate; Hesperetin 3-O-Glucuronide 7-Sulfate; Hesperetin 7-O-Glucuronide (Aglycone Of Hesperidin); Hesperetin 7-O-Sulfate; Hesperetin 7-O-Glucuronide 3-Sulfate; ibuprofen-S; ibuprofen acyl glucuronide; L-isoleucine; Indomethacin; Indomethacin Glucuronide; Indinavir; Indanyl Glucuronide M1; Isosorbide 5-Mononitrate; Isosorbide 5-Mononitrate 2-Beta-D-Glucuronide; potassium; Ketoprofen (2-(3-Benzoylphenyl)Propionic Acid); Ketoprofen Glucuronide; D-lactate; L-lactate; Lactose; L-leucine; Losartan-E3174/ losartan-M6; Losartan; Losartan-N1-glucuronide; Losartan-M4 (glucuronide derivative); Losartan-N2-glucuronide / Losartan-M7; L-lysine.

Boundary reactions, extracellular space, both ways: Maltose; Maltohexaose; maltotriose; D-Mannose; mannotriose (beta-1,4); Midazolam; Midazolam Glucuronide; Midazolam-Glucuronide; D-Methionine; L-methionine; L-methionyl-L-alanine; L-methionine-R-sulfoxide; L-Methionine Sulfoxide; magnesium; Misonidazole; Misonidazole Glucuronide; Mn2+; D-Mannitol; Menaquinone 7; Menaquinone 8; Morphine; Morphine 3-Glucuronide; Morphine 6-Glucuronide; Metronidazole; Metronidazole Beta-D-Glucuronide; Sodium; Nicotinate; Nitrosochloramphenicol; Ammonium; Nisoldipine (M5); Nisoldipine (M5) Glucuronide; Norverapamil; Norverapamil Glucuronide; Nitrazepam, Benzalin, Neozepam; O2; O-Desmethylepigalantamine; O-Desmethylepigalantamine Glucuronide; O-Desmethylgalantamine; O-Desmethylgalantamine Glucuronide; Etravarine Monohydroxylated (M1, M2, M3); Etravarine Monohydroxylated Glucuronide (M7); P-Hydroxyphenobarbital; Phenobarbital O-Glucuronide; Ornithine; L-phenylalanine; Protoheme; p-hydroxyphenylpropionic acid; 3-(3-Hydroxyphenyl)Propionate Glucuronide; Phenacetin Glucuronide; hydrogenphosphate; (R)-Pantothenate; L-proline; Probenecid; Probenecid Acyl Beta-D-Glucuronide; Prontosil; Prontosil Glucuronide; Propranolol; Propranolol Glucuronide; Paroxetine Mi; Paroxetine Mii; Paroxetine Mii Glucuronide; Paroxetine Mi Glucuronide; Putrescine; pitavastatin; pitavastatin-glucuronide; pullulan (n=1200 repeat units, alpha-1,4 and alph-1,6 bounds); pravastatin; pravastatin glucuronide; Ubiquinone-8; R406; Lactam N-Glucuronide Of R406; R529; Glucuronide R529; Regorafenib; regorafenib-N-ß-glucuronide; Repaglinide; Repaglinide Acyl-Beta-D-Glucuronide; D-ribose; Riboflavin; SKF 104557 (N-Despropyl Ropinirole); SKF 104557 Carbamyl Glucuronide; SKF 96990; SKF 96990 Glucuronide; Hydroxy Ropinirole; SKF 89124 Glucuronide; rosuvastatin; rosuvastatin-glucuronide; Salicin; Sb-611855 (Intermediate Of M3); Sb_Y (Intermediate Of M4); D-glucitol; SCH 488128; SCH 57871; SCH 57871 Glucuronide; L-serine; Nw 1689 (N-Dealkylated Safinamide); Nw 1689 Acyl Glucuronide; Sulfathiazole; Sulfathiazole Glucuronide; simvastatin-acyl-glucuronide; 2-Sulfamoylacetylphenol; 2-Sulfamoylacetylphenol Glucuronide; simvastatin dihydroxy acid form; SN-38; SN38 glucuronide; sulfate; Spermidine; Sulfinpyrazone; Sulfinpyrazone Glucuronide; Sulfinpyrazone Sulfone; Sulfinpyrazone Sulfone Glucuronide; Sitagliptin; Sitagliptin M3 (Ether Glucuronide Conjugate Of A Hydroxylated Derivative); Sitagliptin M4 (N-Carbomyl Glucuronide Conjugate); Succinate; Sucrose; N-(2-Methyl-3-Chlorophenyl)-Anthranilic Acid; Taurine; taurocholate; taurochenodeoxycholate; Taurodeoxycholic acid; Troglitazone; Troglitazone Glucuronide; Thiamin; L-threonine; thiomethyl-sulphoxide-conjugate-acetaminophen; Tolfenamic Acid; Tolfenamic Acid 1A; Tolfenamic Acid 1B; Tolfenamic Acid 1X; Tolfenamic Acid 2; Tolfenamic Acid 2A; Tolfenamic Acid 3; Tolfenamic Acid 4; N-(2-Hydroxymethyl-3-Chlorophenyl)-Anthranilic Acid; N-(2-Hydroxymethyl-3-Chloro-4-Hydroxyphenyl)-Anthranilic Acid; N-(2-Formyl-3-Chlorophenyl) Anthranilic Acid; N-(2-Methyl-3- Chloro-4-Hydroxyphenyl)-Anthranilic Acid; Tolfenamic Acid M4A; N-(2-Methyl-3-Chloro-5-Hydroxyphenyl)-Anthranilic Acid; Tolfenamic Acid M5A; Tolfenamic Acid M5B; N-(2-Carboxy-3-Chlorophenyl)-Anthranilic Acid; N-(2-Methyl-3-Chloro-4-Metoxyphenyl)-Anthranilic Acid; Telmisartan; Telmisartan Glucuronide; thiomethyl-conjugate-acetaminophen; Tolcapone; Tolcapone N-Acetyl Amino Metabolite; Tolcapone N-Acetyl Amino Glucuronide.

Boundary reactions, extracellular space, both ways: Tolcapone Amine Derivative; Tolcapone Amine Glucuronide; Tolcapone 3-Beta-D-Glucuronide; Tempol 1-O-Glucuronide And 4-O-Glucoside; Tempol 4-O-Glucoside; Tempol 4-O-Glucuronide; Tempol Hydroxylamine; Trehalose; L-tryptophan; thiomethyl-sulphoxide-acetaminophen-glucuronide; L-tyrosine; uracil; Urea; L-valine; Xanthine; Zinc.

Genes: QOR44_RS09935, WP_000734878.1, WP_017646977.1, SAG0101_RS119515, QOR44_RS03030, SAG0101_RS116935, WP_000134062.1, dnaA, SAG0101_RS111915, SAG0101_RS114550, SAG0101_RS114250, SAG0101_RS115245, gyrA, SAG0101_RS116210, SAG0101_RS117185, topA, SAG0101_RS115455, SAG0101_RS115150, SAG0101_RS116135, SAG0101_RS117770, SAG0101_RS118300, QOR44_RS07790, SAG0101_RS116205, SAG0101_RS118305, scpB, SAG0101_RS111920, SAG0101_RS116870, SAG0101_RS118180, SAG0101_RS114750, SAG0101_RS114850, SAG0101_RS118395, SAG0101_RS116470, SAG0101_RS120655, SAG0101_RS112125, SAG0101_RS111500, SAG0101_RS112765, SAG0101_RS112760, SAG0101_RS112050, SAG0101_RS111525, SAG0101_RS119505, SAG0101_RS112105, SAG0101_RS112085, SAG0101_RS111520, SAG0101_RS120920, SAG0101_RS117480, SAG0101_RS114660, SAG0101_RS116685, SAG0101_RS114955, SAG0101_RS112005, SAG0101_RS112075, SAG0101_RS111725, SAG0101_RS120125, SAG0101_RS115195, SAG0101_RS112095, SAG0101_RS117280, SAG0101_RS112040, SAG0101_RS118620, SAG0101_RS120915, SAG0101_RS119135, SAG0101_RS112080, SAG0101_RS117775, SAG0101_RS112120, SAG0101_RS112070, SAG0101_RS112685, SAG0101_RS119865, SAG0101_RS112015, SAG0101_RS112115, SAG0101_RS117965, SAG0101_RS119815, SAG0101_RS112110, SAG0101_RS117960, SAG0101_RS112065, SAG0101_RS112055, SAG0101_RS112100, SAG0101_RS120865, SAG0101_RS120890, SAG0101_RS111070, SAG0101_RS112140, SAG0101_RS117080, WP_017647117.1, SAG0101_RS116465, SAG0101_RS111710, SAG0101_RS112880, SAG0101_RS113060, SAG0101_RS114185, SAG0101_RS111860, SAG0101_RS111530, SAG0101_RS116695, SAG0101_RS118465, SAG0101_RS114945, SAG0101_RS112020, SAG0101_RS111145, SAG0101_RS112060, SAG0101_RS112135, SAG0101_RS112045, SAG0101_RS117765, SAG0101_RS114370, SAG0101_RS112090, SAG0101_RS119805, SAG0101_RS111535, SAG0101_RS119740, SAG0101_RS120130, SAG0101_RS113630, SAG0101_RS117005, SAG0101_RS117970, SAG0101_RS119745, SAG0101_RS112130, SAG0101_RS111970, SAG0101_RS117035, SAG0101_RS119025, SAG0101_RS118880, WP_000754611.1, SAG0101_RS112010, SAG0101_RS120670, SAG0101_RS120665, SAG0101_RS119520, rpoD, SAG0101_RS114230, SAG0101_RS119890, SAG0101_RS114245, SAG0101_RS119955, SAG0101_RS114225